Wolbachia_sp._endosymbiont_of_Drosophila_melanogaster_SEED_model (yw595/SEED): Glutamine, Glutamate, Aspartate and Asparagine Biosynthesis
Organism: Wolbachia sp.
4 reactions and 4 genes.
The model file names no subsystems; reactions are grouped by the subsystem or pathway that their identifiers have in BiGG, VMH, KEGG or MetaCyc, so a group may be only a fragment of its pathway.

1. L-Glutamate:NAD+ oxidoreductase (deaminating) (rxn00182), EC 1.4.1.2
   H2O + NAD + L-Glutamate ⇌ NADH + NH3 + 2-Oxoglutarate + H+  (cytosol)
   Genes: peg.198

2. L-Aspartate:2-oxoglutarate aminotransferase (rxn00260), EC 2.6.1.1
   2-Oxoglutarate + L-Aspartate ⇌ L-Glutamate + Oxaloacetate  (cytosol)
   Genes: peg.919

3. L-Glutamate:NADP+ oxidoreductase (transaminating) (rxn00085), EC 1.4.1.13
   NADP + 2 L-Glutamate ⇌ NADPH + 2-Oxoglutarate + L-Glutamine + H+  (cytosol)
   Genes: peg.968

4. L-Glutamate:ammonia ligase (ADP-forming) (rxn00187), EC 6.3.1.2
   ATP + NH3 + L-Glutamate → ADP + Phosphate + L-Glutamine + H+  (cytosol)
   Genes: peg.1195

Genes: peg.198, peg.919, peg.968, peg.1195